A KEGG organism pathway
Organism: Nocardioides sp. L-11A (Prokaryotes > Bacteria > Actinomycetota > Nocardioides)
Derived from the reference map by orthology, which does not show that the pathway is active here.

[Reactions]
Perillyl aldehyde => Perillic acid. Perillyl aldehyde + H2O + NAD+ <=> Perillic acid + NADH + H+ (R06366, EC 1.2.1.3). Catalysed by aldehyde dehydrogenase (NAD+): QJ852_02565, QJ852_04170, QJ852_04855, QJ852_07745, QJ852_12365, QJ852_20640, QJ852_22450.

Name of this pathway: Limonene and pinene degradation - Nocardioides sp. L-11A
KEGG pathway nocd00903
Class: Metabolism > Metabolism of terpenoids and polyketides
